Mismatch repair - Bacillus cereus FT9
KEGG pathway bcef03430
Organism: Bacillus cereus FT9 (Prokaryotes > Bacteria > Bacilli > Bacillus)
Projected from a reference pathway through KEGG orthologs, so not all of it need apply to this organism.
Class: Genetic Information Processing > Replication and repair

Genes
* BcrFT9_02898: DNA mismatch repair protein MutS [K03555]
* BcrFT9_03600: Recombination inhibitory protein MutS2 [K07456]
* BcrFT9_02660: Clostridial MutS2-like protein [K07456]
* BcrFT9_02897: DNA mismatch repair protein [K03572]
* BcrFT9_02672: ATP-dependent DNA helicase rep [K03657; EC 5.6.2.4]
* BcrFT9_02210: uvrD/Rep helicase family protein [K03657; EC 5.6.2.4]
* BcrFT9_01049: ATP-dependent DNA helicase [K03657; EC 5.6.2.4]
* BcrFT9_00317: ATP-dependent DNA helicase UvrD/PcrA [K03657; EC 5.6.2.4]
* BcrFT9_03280: Exodeoxyribonuclease VII large subunit [K03601; EC 3.1.11.6]
* BcrFT9_03279: exodeoxyribonuclease VII small subunit [K03602; EC 3.1.11.6]
* BcrFT9_00706: single-stranded-DNA-specific exonuclease RecJ [K07462; EC 3.1.-.-]
* BcrFT9_03470: Single-stranded-DNA-specific exonuclease RecJ [K07462; EC 3.1.-.-]
* BcrFT9_03560: single-stranded-DNA-specific exonuclease RecJ [K07462; EC 3.1.-.-]
* BcrFT9_04409: single-stranded DNA-binding protein [K03111]
* BcrFT9_02944: DNA polymerase III alpha subunit [K03763; EC 2.7.7.7]
* BcrFT9_00002: DNA polymerase III beta subunit [K02338; EC 2.7.7.7]
* BcrFT9_02117: DNA polymerase III beta subunit [K02338; EC 2.7.7.7]
* BcrFT9_00022: DNA polymerase III subunits gamma and tau [K02343; EC 2.7.7.7]
* BcrFT9_03401: DNA polymerase III, delta subunit [K02340; EC 2.7.7.7]
* BcrFT9_00035: DNA polymerase III delta prime subunit [K02341; EC 2.7.7.7]
* BcrFT9_02757: exonuclease, DNA polymerase III, epsilon subunit [K02342; EC 2.7.7.7]
* BcrFT9_00318: NAD-dependent DNA ligase LigA [K01972; EC 6.5.1.2]
